One subsystem of 888050.3 (emmamglass/ProbioticsAndWomensHealth), a genome-scale metabolic model of Schaalia cardiffensis F0333: 4 reactions and 3 genes.
The model file names no subsystems; reactions are grouped by the subsystem or pathway that their identifiers have in BiGG, VMH, KEGG or MetaCyc, so a group may be only a fragment of its pathway.
The model names genes by KEGG entries, such as pam:PANA_1376. These are probably homologs, not this organism's own genes.

1. alkanesulfonate, reduced-FMN:oxygen oxidoreductase, EC 1.14.14.5
   Alkanesulfonate + O2 + FMNH2 <=> RCHO + H2O + FMN + Sulfite  (cytosol)
   Genes: pam:PANA_1376

2. thiosulfate:cyanide sulfurtranserase, EC 2.8.1.1
   HCN + H2S2O3 <=> Thiocyanate + H+ + Sulfite  (cytosol)
   Genes: air:NCTC12972_00088

3. hydrogen-sulfide:flavocytochrome c oxidoreductase, EC 1.8.2.3
   2 Cytochrome c3+ + H2S <=> H+ + S + 2 Cytochrome c2+  (cytosol)
   Genes: pand:DRB87_22075

4. sulfur:oxygen oxidoreductase (hydrogen-sulfide- and sulfite-forming), EC 1.13.11.55
   4 H2O + O2 + 4 S => 4 H+ + 2 Sulfite + 2 H2S  (cytosol)

Subsystem: Sulfur metabolism